Heme synthesis in Escherichia coli DEC4B
Subsystem of AGORA2 Escherichia coli DEC4B, a genome-scale metabolic model of Escherichia coli DEC4B, version 2.01. It holds 9 reactions and 11 genes.

- Fe2+ + Protoporphyrin => 2 proton + Protoheme in the cytosol. Ferrochelatase, Cytosol, encoded by BC31_RS24155.
- Farnesyl diphosphate + Water + Protoheme => Heme O + Diphosphate in the cytosol. Heme O synthase (EC 2.5.1.-), encoded by BC31_RS24375.
- L-Glutamate 1-semialdehyde <=> 5-Amino-4-oxopentanoate in the cytosol. glutamate-1-semialdehyde aminotransferase (EC 5.4.3.8), encoded by BC31_RS25705.
- 2 5-Amino-4-oxopentanoate => 2 Water + proton + Porphobilinogen in the cytosol. Porphobilinogen Synthase (EC 4.2.1.24), encoded by BC31_RS24655.
- Water + 4 Porphobilinogen => Hydroxymethylbilane + 4 Ammonium in the cytosol. Hydroxymethylbilane Synthase (EC 2.5.1.61, 4.3.1.8), encoded by BC31_RS04455.
- Hydroxymethylbilane => Water + Uroporphyrinogen III in the cytosol. Uroporphyrinogen-Iii Synthase (EC 4.2.1.75), encoded by (BC31_RS04460 or WP_000026069.1) or (BC31_RS24835 or WP_001275870.1).
- 4 proton + Uroporphyrinogen III => 4 Carbon dioxide + Coproporphyrinogen III in the cytosol. Uroporphyrinogen Decarboxylase (Uroporphyrinogen Iii) (EC 4.1.1.37), encoded by BC31_RS03510.
- Coproporphyrinogen III + 2 proton + O2 => 2 Carbon dioxide + 2 Water + Protoporphyrinogen IX in the cytosol. Coproporphyrinogen Oxidase (O2 Required) (EC 1.3.3.3), encoded by BC31_RS11585.
- UroporphyrinogenI + 4 proton => 4 Carbon dioxide + Coproporphyrinogen I in the cytosol. uroporphyrinogen decarboxylase (uroporphyrinogen I) (EC 4.1.1.37), encoded by BC31_RS03510.